A KEGG organism pathway
Organism: Ornithobacterium rhinotracheale ORT-UMN 88 (Prokaryotes > Bacteria > Bacteroidota > Ornithobacterium)
The steps and any description are KEGG's general ones. This genome's genes are matched to them by orthology.

[Reaction sequence 1]
(1) L-Proline => (S)-1-Pyrroline-5-carboxylate. L-Proline + Quinone <=> (S)-1-Pyrroline-5-carboxylate + Hydroquinone (R01253, EC 1.5.5.2). Catalysed by proline dehydrogenase: Q785_11180.
(2) (S)-1-Pyrroline-5-carboxylate <=> L-Glutamate 5-semialdehyde. L-Glutamate 5-semialdehyde <=> (S)-1-Pyrroline-5-carboxylate + H2O (R03314). Non-enzymatic.
(3) L-Glutamate 5-semialdehyde => L-Glutamate. L-Glutamate 5-semialdehyde + NADP+ + H2O <=> L-Glutamate + NADPH + H+ (R13148, EC 1.2.1.88). Catalysed by 1-pyrroline-5-carboxylate dehydrogenase: Q785_01925.

[Reaction sequence 2 (genes listed for only part of it)]
(1) L-Arginine => Agmatine. L-Arginine <=> Agmatine + CO2 (R00566, EC 4.1.1.19). Catalysed by arginine decarboxylase: Q785_09260.
(2) Agmatine => Putrescine. Agmatine + H2O <=> Putrescine + Urea (R01157, EC 3.5.3.11). Catalysed by agmatinase: Q785_00185.
(3) New starting compound: S-Adenosyl-L-methionine => S-Adenosylmethioninamine. Reaction R00178. No gene is listed for this step.
(4) S-Adenosylmethioninamine + Putrescine => Spermidine. Reaction R01920. No gene is listed for this step.

[Further reactions]
L-Ornithine <=> L-Glutamate 5-semialdehyde. L-Ornithine + 2-Oxoglutarate <=> L-Glutamate 5-semialdehyde + L-Glutamate (R00667, EC 2.6.1.13). Catalysed by ornithine--oxo-acid transaminase: Q785_03145.
Creatinine => N-Methylhydantoin. Creatinine + H2O <=> N-Methylhydantoin + Ammonia (R02922, EC 3.5.4.21). Catalysed by cytosine/creatinine deaminase: Q785_01105.
L-Glutamate 5-semialdehyde => L-Glutamate. L-Glutamate 5-semialdehyde + NAD+ + H2O <=> L-Glutamate + NADH + H+ (R00245, EC 1.2.1.88). Catalysed by 1-pyrroline-5-carboxylate dehydrogenase: Q785_01925.
(S)-1-Pyrroline-5-carboxylate => L-Glutamate. (S)-1-Pyrroline-5-carboxylate + NAD+ + 2 H2O <=> L-Glutamate + NADH + H+ (R00707, EC 1.2.1.88). Catalysed by 1-pyrroline-5-carboxylate dehydrogenase: Q785_01925.
L-4-Hydroxyglutamate semialdehyde => L-erythro-4-Hydroxyglutamate. L-erythro-4-Hydroxyglutamate + NADH + H+ <=> L-4-Hydroxyglutamate semialdehyde + NAD+ + H2O (R05051, EC 1.2.1.88). Catalysed by 1-pyrroline-5-carboxylate dehydrogenase: Q785_01925.
L-erythro-4-Hydroxyglutamate => (4R)-4-Hydroxy-2-oxoglutarate. L-erythro-4-Hydroxyglutamate + 2-Oxoglutarate <=> (4R)-4-Hydroxy-2-oxoglutarate + L-Glutamate (R05052, EC 2.6.1.1). Catalysed by aspartate aminotransferase: Q785_02965, Q785_04555.
L-1-Pyrroline-3-hydroxy-5-carboxylate => L-erythro-4-Hydroxyglutamate. L-1-Pyrroline-3-hydroxy-5-carboxylate + NAD+ + 2 H2O <=> L-erythro-4-Hydroxyglutamate + NADH + H+ (R04444, EC 1.2.1.88). Catalysed by 1-pyrroline-5-carboxylate dehydrogenase: Q785_01925.
L-1-Pyrroline-3-hydroxy-5-carboxylate => L-erythro-4-Hydroxyglutamate. L-1-Pyrroline-3-hydroxy-5-carboxylate + NADP+ + 2 H2O <=> L-erythro-4-Hydroxyglutamate + NADPH + H+ (R04445, EC 1.2.1.88). Catalysed by 1-pyrroline-5-carboxylate dehydrogenase: Q785_01925.
Peptide => L-Proline. Peptide + H2O <=> L-Proline + Peptide (R00135, EC 3.4.11.5). Catalysed by proline iminopeptidase: Q785_09110.

Name of this pathway: Arginine and proline metabolism - Ornithobacterium rhinotracheale ORT-UMN 88
KEGG pathway ori00330
Class: Metabolism > Amino acid metabolism

[Modules complete in this genome]
Proline degradation, proline => glutamate (M00970)
